One subsystem of iCTH669 (Wheaties91/ctherm_tsacch_coculture), a genome-scale metabolic model of an organism or community that the file does not name: 4 reactions and 6 genes.
The model file names no subsystems; reactions are grouped by the subsystem or pathway that their identifiers have in BiGG, VMH, KEGG or MetaCyc, so a group may be only a fragment of its pathway.

1. LL-diaminopimelate aminotransferase, EC 2.6.1.83
   LL 2 6 Diaminopimelate c + 2 Oxoglutarate c ⇌ L Glutamate c + H2O_c + H plus c + tetrahydrodipicolinate_c  (cytosol)
   Genes: GenBank_LL__diaminopimelate_aminotransferase_Clo1313_0652

2. Ornithine transacetylase, EC 2.3.1.35
   N Acetylornithine c + L Glutamate c ⇌ N Acetyl L glutamate c + Ornithine_c  (cytosol)
   Genes: GenBank_arginine_biosynthesis_bifunctional_protein_ArgJ_Clo1313_2150

3. 3-methylmalate hydratase, EC 4.2.1.35
   Citraconate_c + H2O_c ⇌ D erythro 3 Methylmalate c  (cytosol)
   Genes: GenBank_3__isopropylmalate_dehydratase,_small_subunit_Clo1313_2883 or GenBank_3__isopropylmalate_dehydratase,_large_subunit_Clo1313_2884

4. Citramalate synthase, EC 2.3.1.182
   Acetyl CoA c + H2O_c + Pyruvate_c → Citramalate_c + CoA_c + H plus c  (cytosol)
   Genes: GenBank_2__isopropylmalate_synthase/homocitrate_synthase_family_protein_Clo1313_0102 or GenBank_2__isopropylmalate_synthase_Clo1313_0857

Genes: GenBank_arginine_biosynthesis_bifunctional_protein_ArgJ_Clo1313_2150, GenBank_3__isopropylmalate_dehydratase,_small_subunit_Clo1313_2883, GenBank_3__isopropylmalate_dehydratase,_large_subunit_Clo1313_2884, GenBank_2__isopropylmalate_synthase/homocitrate_synthase_family_protein_Clo1313_0102, GenBank_2__isopropylmalate_synthase_Clo1313_0857, GenBank_LL__diaminopimelate_aminotransferase_Clo1313_0652

Subsystem: Amino Acid Metabolism